# Metabolic pathways - Staphylococcus aureus subsp. aureus COL (MRSA) (part 1 of 6)
KEGG pathway sac01100
Organism: Staphylococcus aureus subsp. aureus COL (MRSA) (Prokaryotes > Bacteria > Bacilli > Staphylococcus)
Derived from the reference map by orthology, which does not show that the pathway is active here.
Class: Pathway map

[Fatty acid biosynthesis, elongation (module M00083, complete in this genome)]
1) Acetyl-[acyl-carrier protein] + Malonyl-[acyl-carrier protein] <=> Acetoacetyl-[acp]. Acetyl-[acyl-carrier protein] + Malonyl-[acyl-carrier protein] <=> Acetoacetyl-[acp] + CO2 + Acyl-carrier protein (R04355, EC 2.3.1.179). Catalysed by 3-oxoacyl-[acyl-carrier-protein] synthase II: fabF (SACOL0988).
2) Acetoacetyl-[acp] <=> (3R)-3-Hydroxybutanoyl-[acyl-carrier protein]. (3R)-3-Hydroxybutanoyl-[acyl-carrier protein] + NADP+ <=> Acetoacetyl-[acp] + NADPH + H+ (R04533, EC 1.1.1.100). Catalysed by 3-oxoacyl-[acyl-carrier protein] reductase: fabG1 (SACOL1245), SACOL1299.
3) (3R)-3-Hydroxybutanoyl-[acyl-carrier protein] <=> But-2-enoyl-[acyl-carrier protein]. (3R)-3-Hydroxybutanoyl-[acyl-carrier protein] <=> But-2-enoyl-[acyl-carrier protein] + H2O (R04428, EC 4.2.1.59). Catalysed by 3-hydroxyacyl-[acyl-carrier-protein] dehydratase: fabZ (SACOL2091).
4) But-2-enoyl-[acyl-carrier protein] <=> Butyryl-[acp]. Butyryl-[acp] + NAD+ <=> But-2-enoyl-[acyl-carrier protein] + NADH + H+ (R04429, EC 1.3.1.9). Catalysed by enoyl-[acyl-carrier protein] reductase I: fabI (SACOL1016). Alternatively: Butyryl-[acp] + NADP+ <=> But-2-enoyl-[acyl-carrier protein] + NADPH + H+ (R04430, EC 1.3.1.10). Catalysed by enoyl-[acyl-carrier protein] reductase I: fabI.
5) Butyryl-[acp] + Malonyl-[acyl-carrier protein] <=> 3-Oxohexanoyl-[acp]. Butyryl-[acp] + Malonyl-[acyl-carrier protein] <=> 3-Oxohexanoyl-[acp] + CO2 + Acyl-carrier protein (R04952, EC 2.3.1.179). Catalysed by 3-oxoacyl-[acyl-carrier-protein] synthase II: fabF.
6) 3-Oxohexanoyl-[acp] <=> (3R)-3-Hydroxyhexanoyl-[acyl-carrier protein]. (3R)-3-Hydroxyhexanoyl-[acyl-carrier protein] + NADP+ <=> 3-Oxohexanoyl-[acp] + NADPH + H+ (R04953, EC 1.1.1.100). Catalysed by 3-oxoacyl-[acyl-carrier protein] reductase: fabG1, SACOL1299.
7) (3R)-3-Hydroxyhexanoyl-[acyl-carrier protein] <=> trans-Hex-2-enoyl-[acp]. (3R)-3-Hydroxyhexanoyl-[acyl-carrier protein] <=> trans-Hex-2-enoyl-[acp] + H2O (R04954, EC 4.2.1.59). Catalysed by 3-hydroxyacyl-[acyl-carrier-protein] dehydratase: fabZ.
8) trans-Hex-2-enoyl-[acp] <=> Hexanoyl-[acp]. Hexanoyl-[acp] + NAD+ <=> trans-Hex-2-enoyl-[acp] + NADH + H+ (R04955, EC 1.3.1.9). Catalysed by enoyl-[acyl-carrier protein] reductase I: fabI. Alternatively: Hexanoyl-[acp] + NADP+ <=> trans-Hex-2-enoyl-[acp] + NADPH + H+ (R04956, EC 1.3.1.10). Catalysed by enoyl-[acyl-carrier protein] reductase I: fabI.
9) Hexanoyl-[acp] + Malonyl-[acyl-carrier protein] <=> 3-Oxooctanoyl-[acp]. Hexanoyl-[acp] + Malonyl-[acyl-carrier protein] <=> 3-Oxooctanoyl-[acp] + CO2 + Acyl-carrier protein (R04957, EC 2.3.1.179). Catalysed by 3-oxoacyl-[acyl-carrier-protein] synthase II: fabF.
10) 3-Oxooctanoyl-[acp] <=> (3R)-3-Hydroxyoctanoyl-[acyl-carrier protein]. (3R)-3-Hydroxyoctanoyl-[acyl-carrier protein] + NADP+ <=> 3-Oxooctanoyl-[acp] + NADPH + H+ (R04536, EC 1.1.1.100). Catalysed by 3-oxoacyl-[acyl-carrier protein] reductase: fabG1, SACOL1299.
11) (3R)-3-Hydroxyoctanoyl-[acyl-carrier protein] <=> trans-Oct-2-enoyl-[acp]. (3R)-3-Hydroxyoctanoyl-[acyl-carrier protein] <=> trans-Oct-2-enoyl-[acp] + H2O (R04537, EC 4.2.1.59). Catalysed by 3-hydroxyacyl-[acyl-carrier-protein] dehydratase: fabZ.
12) trans-Oct-2-enoyl-[acp] <=> Octanoyl-[acp]. Octanoyl-[acp] + NAD+ <=> trans-Oct-2-enoyl-[acp] + NADH + H+ (R04958, EC 1.3.1.9). Catalysed by enoyl-[acyl-carrier protein] reductase I: fabI. Alternatively: Octanoyl-[acp] + NADP+ <=> trans-Oct-2-enoyl-[acp] + NADPH + H+ (R04959, EC 1.3.1.10). Catalysed by enoyl-[acyl-carrier protein] reductase I: fabI.
13) Octanoyl-[acp] + Malonyl-[acyl-carrier protein] <=> 3-Oxodecanoyl-[acp]. Octanoyl-[acp] + Malonyl-[acyl-carrier protein] <=> 3-Oxodecanoyl-[acp] + CO2 + Acyl-carrier protein (R04960, EC 2.3.1.179). Catalysed by 3-oxoacyl-[acyl-carrier-protein] synthase II: fabF.
14) 3-Oxodecanoyl-[acp] <=> (3R)-3-Hydroxydecanoyl-[acyl-carrier protein]. (3R)-3-Hydroxydecanoyl-[acyl-carrier protein] + NADP+ <=> 3-Oxodecanoyl-[acp] + NADPH (R04534, EC 1.1.1.100). Catalysed by 3-oxoacyl-[acyl-carrier protein] reductase: fabG1, SACOL1299.
15) (3R)-3-Hydroxydecanoyl-[acyl-carrier protein] <=> trans-Dec-2-enoyl-[acp]. (3R)-3-Hydroxydecanoyl-[acyl-carrier protein] <=> trans-Dec-2-enoyl-[acp] + H2O (R04535, EC 4.2.1.59). Catalysed by 3-hydroxyacyl-[acyl-carrier-protein] dehydratase: fabZ.
16) trans-Dec-2-enoyl-[acp] <=> Decanoyl-[acp]. Decanoyl-[acp] + NAD+ <=> trans-Dec-2-enoyl-[acp] + NADH + H+ (R04961, EC 1.3.1.9). Catalysed by enoyl-[acyl-carrier protein] reductase I: fabI. Alternatively: Decanoyl-[acp] + NADP+ <=> trans-Dec-2-enoyl-[acp] + NADPH + H+ (R04962, EC 1.3.1.10). Catalysed by enoyl-[acyl-carrier protein] reductase I: fabI.
17) Decanoyl-[acp] + Malonyl-[acyl-carrier protein] <=> 3-Oxododecanoyl-[acp]. Decanoyl-[acp] + Malonyl-[acyl-carrier protein] <=> 3-Oxododecanoyl-[acp] + CO2 + Acyl-carrier protein (R04963, EC 2.3.1.179). Catalysed by 3-oxoacyl-[acyl-carrier-protein] synthase II: fabF.
18) 3-Oxododecanoyl-[acp] <=> (3R)-3-Hydroxydodecanoyl-[acyl-carrier protein]. (3R)-3-Hydroxydodecanoyl-[acyl-carrier protein] + NADP+ <=> 3-Oxododecanoyl-[acp] + NADPH + H+ (R04964, EC 1.1.1.100). Catalysed by 3-oxoacyl-[acyl-carrier protein] reductase: fabG1, SACOL1299.
19) (3R)-3-Hydroxydodecanoyl-[acyl-carrier protein] <=> trans-Dodec-2-enoyl-[acp]. (3R)-3-Hydroxydodecanoyl-[acyl-carrier protein] <=> trans-Dodec-2-enoyl-[acp] + H2O (R04965, EC 4.2.1.59). Catalysed by 3-hydroxyacyl-[acyl-carrier-protein] dehydratase: fabZ.
20) trans-Dodec-2-enoyl-[acp] <=> Dodecanoyl-[acyl-carrier protein]. Dodecanoyl-[acyl-carrier protein] + NAD+ <=> trans-Dodec-2-enoyl-[acp] + NADH + H+ (R04724, EC 1.3.1.9). Catalysed by enoyl-[acyl-carrier protein] reductase I: fabI. Alternatively: Dodecanoyl-[acyl-carrier protein] + NADP+ <=> trans-Dodec-2-enoyl-[acp] + NADPH + H+ (R04725, EC 1.3.1.10). Catalysed by enoyl-[acyl-carrier protein] reductase I: fabI.
21) Dodecanoyl-[acyl-carrier protein] + Malonyl-[acyl-carrier protein] <=> 3-Oxotetradecanoyl-[acp]. Dodecanoyl-[acyl-carrier protein] + Malonyl-[acyl-carrier protein] <=> 3-Oxotetradecanoyl-[acp] + CO2 + Acyl-carrier protein (R04726, EC 2.3.1.179). Catalysed by 3-oxoacyl-[acyl-carrier-protein] synthase II: fabF.
22) 3-Oxotetradecanoyl-[acp] <=> (3R)-3-Hydroxytetradecanoyl-[acyl-carrier protein]. (3R)-3-Hydroxytetradecanoyl-[acyl-carrier protein] + NADP+ <=> 3-Oxotetradecanoyl-[acp] + NADPH + H+ (R04566, EC 1.1.1.100). Catalysed by 3-oxoacyl-[acyl-carrier protein] reductase: fabG1, SACOL1299.
23) (3R)-3-Hydroxytetradecanoyl-[acyl-carrier protein] <=> trans-Tetradec-2-enoyl-[acp]. (3R)-3-Hydroxytetradecanoyl-[acyl-carrier protein] <=> trans-Tetradec-2-enoyl-[acp] + H2O (R04568, EC 4.2.1.59). Catalysed by 3-hydroxyacyl-[acyl-carrier-protein] dehydratase: fabZ.
24) trans-Tetradec-2-enoyl-[acp] <=> Tetradecanoyl-[acp]. Tetradecanoyl-[acp] + NAD+ <=> trans-Tetradec-2-enoyl-[acp] + NADH + H+ (R04966, EC 1.3.1.9). Catalysed by enoyl-[acyl-carrier protein] reductase I: fabI. Alternatively: Tetradecanoyl-[acp] + NADP+ <=> trans-Tetradec-2-enoyl-[acp] + NADPH + H+ (R04967, EC 1.3.1.10). Catalysed by enoyl-[acyl-carrier protein] reductase I: fabI.
25) Tetradecanoyl-[acp] + Malonyl-[acyl-carrier protein] <=> 3-Oxohexadecanoyl-[acp]. Tetradecanoyl-[acp] + Malonyl-[acyl-carrier protein] <=> 3-Oxohexadecanoyl-[acp] + CO2 + Acyl-carrier protein (R04968, EC 2.3.1.179). Catalysed by 3-oxoacyl-[acyl-carrier-protein] synthase II: fabF.
26) 3-Oxohexadecanoyl-[acp] <=> (3R)-3-Hydroxypalmitoyl-[acyl-carrier protein]. (3R)-3-Hydroxypalmitoyl-[acyl-carrier protein] + NADP+ <=> 3-Oxohexadecanoyl-[acp] + NADPH + H+ (R04543, EC 1.1.1.100). Catalysed by 3-oxoacyl-[acyl-carrier protein] reductase: fabG1, SACOL1299.
27) (3R)-3-Hydroxypalmitoyl-[acyl-carrier protein] <=> trans-Hexadec-2-enoyl-[acp]. (3R)-3-Hydroxypalmitoyl-[acyl-carrier protein] <=> trans-Hexadec-2-enoyl-[acp] + H2O (R04544, EC 4.2.1.59). Catalysed by 3-hydroxyacyl-[acyl-carrier-protein] dehydratase: fabZ.
28) trans-Hexadec-2-enoyl-[acp] <=> Hexadecanoyl-[acp]. Hexadecanoyl-[acp] + NAD+ <=> trans-Hexadec-2-enoyl-[acp] + NADH + H+ (R04969, EC 1.3.1.9). Catalysed by enoyl-[acyl-carrier protein] reductase I: fabI. Alternatively: Hexadecanoyl-[acp] + NADP+ <=> trans-Hexadec-2-enoyl-[acp] + NADPH + H+ (R04970, EC 1.3.1.10). Catalysed by enoyl-[acyl-carrier protein] reductase I: fabI.

[Citrate cycle (TCA cycle, Krebs cycle) (module M00009, complete in this genome)]
1) Acetyl-CoA + Oxaloacetate <=> Citrate. Citrate + CoA <=> Acetyl-CoA + H2O + Oxaloacetate (R00351, EC 2.3.3.1, 2.3.3.5). Catalysed by citrate synthase: gltA (SACOL1742).
2) Citrate <=> Isocitrate. Citrate <=> cis-Aconitate + H2O (R01325, EC 4.2.1.3). Catalysed by aconitate hydratase: acnA (SACOL1385). Then: Isocitrate <=> cis-Aconitate + H2O (R01900, EC 4.2.1.3). Catalysed by aconitate hydratase: acnA. Alternatively: Citrate <=> Isocitrate (R01324, EC 4.2.1.3). Catalysed by aconitate hydratase: acnA.
3) Isocitrate <=> 2-Oxoglutarate. Isocitrate + NADP+ <=> Oxalosuccinate + NADPH + H+ (R01899, EC 1.1.1.42). Catalysed by isocitrate dehydrogenase: icd (SACOL1741). Then: Oxalosuccinate <=> 2-Oxoglutarate + CO2 (R00268, EC 1.1.1.42). Catalysed by isocitrate dehydrogenase: icd. Alternatively: Isocitrate + NADP+ <=> 2-Oxoglutarate + CO2 + NADPH + H+ (R00267, EC 1.1.1.42). Catalysed by isocitrate dehydrogenase: icd.
4) 2-Oxoglutarate + Enzyme N6-(lipoyl)lysine => [Dihydrolipoyllysine-residue succinyltransferase] S-succinyldihydrolipoyllysine. 2-Oxoglutarate + Thiamin diphosphate <=> 3-Carboxy-1-hydroxypropyl-ThPP + CO2 (R00621, EC 1.2.4.2). Catalysed by 2-oxoglutarate dehydrogenase E1 component: sucA (SACOL1449). Then: 3-Carboxy-1-hydroxypropyl-ThPP + Enzyme N6-(lipoyl)lysine <=> [Dihydrolipoyllysine-residue succinyltransferase] S-succinyldihydrolipoyllysine + Thiamin diphosphate (R03316, EC 1.2.4.2). Catalysed by 2-oxoglutarate dehydrogenase E1 component: sucA. Alternatively: 2-Oxoglutarate + Enzyme N6-(lipoyl)lysine <=> [Dihydrolipoyllysine-residue succinyltransferase] S-succinyldihydrolipoyllysine + CO2 (R01700, EC 1.2.4.2). Catalysed by 2-oxoglutarate dehydrogenase E1 component: sucA.
5) [Dihydrolipoyllysine-residue succinyltransferase] S-succinyldihydrolipoyllysine => Succinyl-CoA + Enzyme N6-(dihydrolipoyl)lysine. Succinyl-CoA + Enzyme N6-(dihydrolipoyl)lysine <=> CoA + [Dihydrolipoyllysine-residue succinyltransferase] S-succinyldihydrolipoyllysine (R02570, EC 2.3.1.61). Catalysed by 2-oxoglutarate dehydrogenase E2 component (dihydrolipoamide succinyltransferase): sucB (SACOL1448).
6) Enzyme N6-(dihydrolipoyl)lysine <=> Enzyme N6-(lipoyl)lysine. Enzyme N6-(dihydrolipoyl)lysine + NAD+ <=> Enzyme N6-(lipoyl)lysine + NADH + H+ (R07618, EC 1.8.1.4). Catalysed by dihydrolipoyl dehydrogenase: pdhD (SACOL1105), lpdA (SACOL1563).
- Alternative to steps 4-5: 2-Oxoglutarate <=> Succinyl-CoA. 2 Reduced ferredoxin + Succinyl-CoA + CO2 + 2 H+ <=> 2 Oxidized ferredoxin + 2-Oxoglutarate + CoA (R01197, EC 1.2.7.11, 1.2.7.3). Catalysed by 2-oxoglutarate/2-oxoacid ferredoxin oxidoreductase subunit alpha: SACOL1308; 2-oxoglutarate/2-oxoacid ferredoxin oxidoreductase subunit beta: SACOL1309.
7) Succinyl-CoA <=> Succinate. ATP + Succinate + CoA <=> ADP + Orthophosphate + Succinyl-CoA (R00405, EC 6.2.1.5). Catalysed by succinyl-CoA synthetase alpha subunit: sucD (SACOL1263); succinyl-CoA synthetase beta subunit: sucC (SACOL1262).
8) Succinate <=> Fumarate. Quinone + Succinate <=> Hydroquinone + Fumarate (R02164, EC 1.3.5.1). Catalysed by succinate dehydrogenase flavoprotein subunit: sdhA (SACOL1159); succinate dehydrogenase iron-sulfur subunit: sdhB (SACOL1160); succinate dehydrogenase cytochrome b subunit: sdhC (SACOL1158).
9) Fumarate <=> (S)-Malate. (S)-Malate <=> Fumarate + H2O (R01082, EC 4.2.1.2). Catalysed by fumarate hydratase, class II: fumC (SACOL1908).
10) (S)-Malate <=> Oxaloacetate. (S)-Malate + Quinone <=> Oxaloacetate + Hydroquinone (R00361, EC 1.1.5.4). Catalysed by malate dehydrogenase (quinone): mqo1 (SACOL2362), mqo2 (SACOL2623).

[Tetrahydrofolate biosynthesis, GTP => THF (module M00126, complete in this genome)]
1) GTP <=> Formamidopyrimidine nucleoside triphosphate. GTP + H2O <=> Formamidopyrimidine nucleoside triphosphate (R00428, EC 3.5.4.16). Catalysed by GTP cyclohydrolase IB: SACOL0613.
2) Formamidopyrimidine nucleoside triphosphate <=> 2,5-Diaminopyrimidine nucleoside triphosphate. Formamidopyrimidine nucleoside triphosphate + H2O <=> 2,5-Diaminopyrimidine nucleoside triphosphate + Formate (R05046, EC 3.5.4.16). Catalysed by GTP cyclohydrolase IB: SACOL0613.
3) 2,5-Diaminopyrimidine nucleoside triphosphate <=> 2,5-Diamino-6-(5'-triphosphoryl-3',4'-trihydroxy-2'-oxopentyl)-amino-4-oxopyrimidine (R05048, EC 3.5.4.16). Catalysed by GTP cyclohydrolase IB: SACOL0613.
4) 2,5-Diamino-6-(5'-triphosphoryl-3',4'-trihydroxy-2'-oxopentyl)-amino-4-oxopyrimidine <=> 7,8-Dihydroneopterin 3'-triphosphate. 7,8-Dihydroneopterin 3'-triphosphate + H2O <=> 2,5-Diamino-6-(5'-triphosphoryl-3',4'-trihydroxy-2'-oxopentyl)-amino-4-oxopyrimidine (R04639, EC 3.5.4.16). Catalysed by GTP cyclohydrolase IB: SACOL0613.
5) 7,8-Dihydroneopterin 3'-triphosphate <=> Dihydroneopterin phosphate. Reaction R04638. No gene is listed for this step.
6) Dihydroneopterin phosphate <=> 7,8-Dihydroneopterin. Reaction R04621. No gene is listed for this step.
- Alternative to steps 5-6: 7,8-Dihydroneopterin 3'-triphosphate <=> 7,8-Dihydroneopterin. 7,8-Dihydroneopterin 3'-triphosphate + 3 H2O <=> 7,8-Dihydroneopterin + 3 Orthophosphate (R04620, EC 3.1.3.1). Catalysed by alkaline phosphatase: SACOL2648.
7) 7,8-Dihydroneopterin <=> 6-(Hydroxymethyl)-7,8-dihydropterin. 7,8-Dihydroneopterin <=> Glycolaldehyde + 6-(Hydroxymethyl)-7,8-dihydropterin (R03504, EC 4.1.2.25). Catalysed by 7,8-dihydroneopterin aldolase/epimerase/oxygenase: folB (SACOL0559).
8) 6-(Hydroxymethyl)-7,8-dihydropterin <=> 6-Hydroxymethyl-7,8-dihydropterin diphosphate. ATP + 6-(Hydroxymethyl)-7,8-dihydropterin <=> AMP + 6-Hydroxymethyl-7,8-dihydropterin diphosphate (R03503, EC 2.7.6.3). Catalysed by 2-amino-4-hydroxy-6-hydroxymethyldihydropteridine diphosphokinase: folK (SACOL0560).
9) From the product of step 7: 6-(Hydroxymethyl)-7,8-dihydropterin <=> Dihydropteroate. 6-(Hydroxymethyl)-7,8-dihydropterin + 4-Aminobenzoate <=> Dihydropteroate + H2O (R03066, EC 2.5.1.15). Catalysed by dihydropteroate synthase: folP (SACOL0558).
10) From the product of step 8: 6-Hydroxymethyl-7,8-dihydropterin diphosphate <=> Dihydropteroate. 6-Hydroxymethyl-7,8-dihydropterin diphosphate + 4-Aminobenzoate <=> Diphosphate + Dihydropteroate (R03067, EC 2.5.1.15). Catalysed by dihydropteroate synthase: folP.
11) Dihydropteroate <=> Dihydrofolate. ATP + Dihydropteroate + L-Glutamate <=> ADP + Orthophosphate + Dihydrofolate (R02237, EC 6.3.2.12, 6.3.2.17). Catalysed by dihydrofolate synthase / folylpolyglutamate synthase: folC (SACOL1709).
12) Dihydrofolate <=> Tetrahydrofolate. Tetrahydrofolate + NAD+ <=> Dihydrofolate + NADH + H+ (R00936, EC 1.5.1.3). Catalysed by dihydrofolate reductase: folA (SACOL1461). Alternatively: Tetrahydrofolate + NADP+ <=> Dihydrofolate + NADPH + H+ (R00939, EC 1.5.1.3). Catalysed by dihydrofolate reductase: folA.

[Pentose phosphate pathway (Pentose phosphate cycle) (module M00004, complete in this genome)]
1) beta-D-Glucose 6-phosphate <=> D-Glucono-1,5-lactone 6-phosphate. beta-D-Glucose 6-phosphate + NADP+ <=> D-Glucono-1,5-lactone 6-phosphate + NADPH + H+ (R02736, EC 1.1.1.363, 1.1.1.49). Catalysed by glucose-6-phosphate 1-dehydrogenase: zwf (SACOL1549). Alternatively: beta-D-Glucose 6-phosphate + NAD+ <=> D-Glucono-1,5-lactone 6-phosphate + NADH + H+ (R10907, EC 1.1.1.363). Catalysed by glucose-6-phosphate 1-dehydrogenase: zwf.
2) D-Glucono-1,5-lactone 6-phosphate <=> 6-Phospho-D-gluconate. D-Glucono-1,5-lactone 6-phosphate + H2O <=> 6-Phospho-D-gluconate (R02035, EC 3.1.1.31). Catalysed by 6-phosphogluconolactonase: SACOL1985.
3) 6-Phospho-D-gluconate <=> D-Ribulose 5-phosphate. 6-Phospho-D-gluconate + NADP+ <=> D-Ribulose 5-phosphate + CO2 + NADPH + H+ (R01528, EC 1.1.1.44). Catalysed by 6-phosphogluconate dehydrogenase: gnd (SACOL1554). Alternatively: 6-Phospho-D-gluconate + NAD+ <=> D-Ribulose 5-phosphate + CO2 + NADH + H+ (R10221, EC 1.1.1.343). Catalysed by 6-phosphogluconate dehydrogenase: gnd.
4) D-Ribulose 5-phosphate <=> D-Xylulose 5-phosphate (R01529, EC 5.1.3.1). Catalysed by ribulose-phosphate 3-epimerase: rpe (SACOL1235).
5) From the product of step 3: D-Ribulose 5-phosphate <=> D-Ribose 5-phosphate. D-Ribose 5-phosphate <=> D-Ribulose 5-phosphate (R01056, EC 5.3.1.6). Catalysed by ribose 5-phosphate isomerase A: rpiA (SACOL2329).
6) D-Ribose 5-phosphate + D-Xylulose 5-phosphate <=> Sedoheptulose 7-phosphate + D-Glyceraldehyde 3-phosphate. Sedoheptulose 7-phosphate + D-Glyceraldehyde 3-phosphate <=> D-Ribose 5-phosphate + D-Xylulose 5-phosphate (R01641, EC 2.2.1.1). Catalysed by transketolase: tkt (SACOL1377).
7) Sedoheptulose 7-phosphate + D-Glyceraldehyde 3-phosphate <=> D-Erythrose 4-phosphate + D-Fructose 6-phosphate (R08575, EC 2.2.1.2). Catalysed by transaldolase: tal (SACOL1831).
8) D-Erythrose 4-phosphate + D-Xylulose 5-phosphate <=> D-Fructose 6-phosphate + D-Glyceraldehyde 3-phosphate. D-Fructose 6-phosphate + D-Glyceraldehyde 3-phosphate <=> D-Erythrose 4-phosphate + D-Xylulose 5-phosphate (R01067, EC 2.2.1.1). Catalysed by transketolase: tkt.
9) D-Fructose 6-phosphate <=> alpha-D-Glucose 6-phosphate. alpha-D-Glucose 6-phosphate <=> D-Fructose 6-phosphate (R13199, EC 5.3.1.9). Catalysed by glucose-6-phosphate isomerase: pgi (SACOL0966).
10) alpha-D-Glucose 6-phosphate <=> beta-D-Glucose 6-phosphate (R02739, EC 5.3.1.9). Catalysed by glucose-6-phosphate isomerase: pgi.

[Valine/isoleucine biosynthesis, pyruvate => valine / 2-oxobutanoate => isoleucine (module M00019, complete in this genome)]
1) Pyruvate <=> (S)-2-Acetolactate. (S)-2-Acetolactate + CO2 <=> 2 Pyruvate (R00226, EC 2.2.1.6). Catalysed by acetolactate synthase I/II/III large subunit: ilvB (SACOL2043), budB (SACOL2199); acetolactate synthase I/III small subunit: SACOL2044.
2) (S)-2-Acetolactate <=> 3-Hydroxy-3-methyl-2-oxobutanoic acid (R05071, EC 1.1.1.86). Catalysed by ketol-acid reductoisomerase: ilvC (SACOL2045).
3) 3-Hydroxy-3-methyl-2-oxobutanoic acid => (R)-2,3-Dihydroxy-3-methylbutanoate. (R)-2,3-Dihydroxy-3-methylbutanoate + NADP+ <=> 3-Hydroxy-3-methyl-2-oxobutanoic acid + NADPH + H+ (R04440, EC 1.1.1.86). Catalysed by ketol-acid reductoisomerase: ilvC.
- Alternative to steps 2-3: (S)-2-Acetolactate => (R)-2,3-Dihydroxy-3-methylbutanoate. (R)-2,3-Dihydroxy-3-methylbutanoate + NADP+ <=> (S)-2-Acetolactate + NADPH + H+ (R04439, EC 1.1.1.86). Catalysed by ketol-acid reductoisomerase: ilvC.
4) (R)-2,3-Dihydroxy-3-methylbutanoate <=> 3-Methyl-2-oxobutanoic acid. (R)-2,3-Dihydroxy-3-methylbutanoate <=> 3-Methyl-2-oxobutanoic acid + H2O (R04441, EC 4.2.1.9). Catalysed by dihydroxy-acid dehydratase: ilvD (SACOL2042).
5) 3-Methyl-2-oxobutanoic acid <=> L-Valine. L-Valine + 2-Oxoglutarate <=> 3-Methyl-2-oxobutanoic acid + L-Glutamate (R01214, EC 2.6.1.42). Catalysed by branched-chain amino acid aminotransferase: ilvE (SACOL0600).
6) New starting compound: 2-Oxobutanoate <=> (S)-2-Aceto-2-hydroxybutanoate. Pyruvate + 2-Oxobutanoate <=> (S)-2-Aceto-2-hydroxybutanoate + CO2 (R08648, EC 2.2.1.6). Catalysed by acetolactate synthase I/II/III large subunit: ilvB, budB; acetolactate synthase I/III small subunit: SACOL2044.
7) (S)-2-Aceto-2-hydroxybutanoate <=> (R)-3-Hydroxy-3-methyl-2-oxopentanoate (R05069, EC 1.1.1.86). Catalysed by ketol-acid reductoisomerase: ilvC.
8) (R)-3-Hydroxy-3-methyl-2-oxopentanoate => (R)-2,3-Dihydroxy-3-methylpentanoate. (R)-2,3-Dihydroxy-3-methylpentanoate + NADP+ <=> (R)-3-Hydroxy-3-methyl-2-oxopentanoate + NADPH + H+ (R05068, EC 1.1.1.86). Catalysed by ketol-acid reductoisomerase: ilvC.
9) (R)-2,3-Dihydroxy-3-methylpentanoate <=> (S)-3-Methyl-2-oxopentanoic acid. (R)-2,3-Dihydroxy-3-methylpentanoate <=> (S)-3-Methyl-2-oxopentanoic acid + H2O (R05070, EC 4.2.1.9). Catalysed by dihydroxy-acid dehydratase: ilvD.
10) (S)-3-Methyl-2-oxopentanoic acid <=> L-Isoleucine. L-Isoleucine + 2-Oxoglutarate <=> (S)-3-Methyl-2-oxopentanoic acid + L-Glutamate (R02199, EC 2.6.1.42). Catalysed by branched-chain amino acid aminotransferase: ilvE.

[De novo purine biosynthesis, PRPP + glutamine => IMP (module M00048, complete in this genome)]
1) 5-Phospho-alpha-D-ribose 1-diphosphate + L-Glutamine <=> 5-Phosphoribosylamine. 5-Phosphoribosylamine + Diphosphate + L-Glutamate <=> L-Glutamine + 5-Phospho-alpha-D-ribose 1-diphosphate + H2O (R01072, EC 2.4.2.14). Catalysed by amidophosphoribosyltransferase: purF (SACOL1079).
2) 5-Phosphoribosylamine <=> 5'-Phosphoribosylglycinamide. ATP + 5-Phosphoribosylamine + Glycine <=> ADP + Orthophosphate + 5'-Phosphoribosylglycinamide (R04144, EC 6.3.4.13). Catalysed by phosphoribosylamine---glycine ligase: purD (SACOL1083).
3) 5'-Phosphoribosylglycinamide <=> 5'-Phosphoribosyl-N-formylglycinamide. 10-Formyltetrahydrofolate + 5'-Phosphoribosylglycinamide <=> Tetrahydrofolate + 5'-Phosphoribosyl-N-formylglycinamide (R04325, EC 2.1.2.2). Catalysed by phosphoribosylglycinamide formyltransferase 1: purN (SACOL1081).
4) 5'-Phosphoribosyl-N-formylglycinamide <=> 2-(Formamido)-N1-(5'-phosphoribosyl)acetamidine. ATP + 5'-Phosphoribosyl-N-formylglycinamide + L-Glutamine + H2O <=> ADP + Orthophosphate + 2-(Formamido)-N1-(5'-phosphoribosyl)acetamidine + L-Glutamate (R04463, EC 6.3.5.3). Catalysed by phosphoribosylformylglycinamidine synthase subunit PurS: purS (SACOL1076); phosphoribosylformylglycinamidine synthase subunit PurQ / glutaminase: purQ (SACOL1077); phosphoribosylformylglycinamidine synthase subunit PurL: purL (SACOL1078).
5) 2-(Formamido)-N1-(5'-phosphoribosyl)acetamidine <=> Aminoimidazole ribotide. ATP + 2-(Formamido)-N1-(5'-phosphoribosyl)acetamidine <=> ADP + Orthophosphate + Aminoimidazole ribotide (R04208, EC 6.3.3.1). Catalysed by phosphoribosylformylglycinamidine cyclo-ligase: purM (SACOL1080).
6) Aminoimidazole ribotide <=> 5-Carboxyamino-1-(5-phospho-D-ribosyl)imidazole. ATP + Aminoimidazole ribotide + HCO3- <=> ADP + Orthophosphate + 5-Carboxyamino-1-(5-phospho-D-ribosyl)imidazole (R07404, EC 6.3.4.18). Catalysed by 5-(carboxyamino)imidazole ribonucleotide synthase: purK (SACOL1074).
7) 5-Carboxyamino-1-(5-phospho-D-ribosyl)imidazole <=> 1-(5-Phospho-D-ribosyl)-5-amino-4-imidazolecarboxylate (R07405, EC 5.4.99.18). Catalysed by 5-(carboxyamino)imidazole ribonucleotide mutase: purE (SACOL1073).
8) 1-(5-Phospho-D-ribosyl)-5-amino-4-imidazolecarboxylate <=> 1-(5'-Phosphoribosyl)-5-amino-4-(N-succinocarboxamide)-imidazole. ATP + 1-(5-Phospho-D-ribosyl)-5-amino-4-imidazolecarboxylate + L-Aspartate <=> ADP + Orthophosphate + 1-(5'-Phosphoribosyl)-5-amino-4-(N-succinocarboxamide)-imidazole (R04591, EC 6.3.2.6). Catalysed by phosphoribosylaminoimidazole-succinocarboxamide synthase: purC (SACOL1075).
9) 1-(5'-Phosphoribosyl)-5-amino-4-(N-succinocarboxamide)-imidazole <=> 1-(5'-Phosphoribosyl)-5-amino-4-imidazolecarboxamide. 1-(5'-Phosphoribosyl)-5-amino-4-(N-succinocarboxamide)-imidazole <=> Fumarate + 1-(5'-Phosphoribosyl)-5-amino-4-imidazolecarboxamide (R04559, EC 4.3.2.2). Catalysed by adenylosuccinate lyase: purB (SACOL1969).
10) 1-(5'-Phosphoribosyl)-5-amino-4-imidazolecarboxamide <=> 1-(5'-Phosphoribosyl)-5-formamido-4-imidazolecarboxamide. 10-Formyltetrahydrofolate + 1-(5'-Phosphoribosyl)-5-amino-4-imidazolecarboxamide <=> Tetrahydrofolate + 1-(5'-Phosphoribosyl)-5-formamido-4-imidazolecarboxamide (R04560, EC 2.1.2.3). Catalysed by phosphoribosylaminoimidazolecarboxamide formyltransferase / IMP cyclohydrolase: purH (SACOL1082).
11) 1-(5'-Phosphoribosyl)-5-formamido-4-imidazolecarboxamide <=> IMP. IMP + H2O <=> 1-(5'-Phosphoribosyl)-5-formamido-4-imidazolecarboxamide (R01127, EC 3.5.4.10). Catalysed by phosphoribosylaminoimidazolecarboxamide formyltransferase / IMP cyclohydrolase: purH.

[Glycolysis (Embden-Meyerhof pathway), glucose => pyruvate (module M00001, complete in this genome)]
1) alpha-D-Glucose <=> alpha-D-Glucose 6-phosphate. ATP + alpha-D-Glucose <=> ADP + alpha-D-Glucose 6-phosphate (R01786, EC 2.7.1.2). Catalysed by glucokinase: glk (SACOL1604).
2) alpha-D-Glucose 6-phosphate <=> D-Fructose 6-phosphate. Reaction R13199 (pgi), as in step 9 of module M00004.
3) D-Fructose 6-phosphate <=> D-Fructose 1,6-bisphosphate. ATP + D-Fructose 6-phosphate <=> ADP + D-Fructose 1,6-bisphosphate (R00756, EC 2.7.1.11). Catalysed by 6-phosphofructokinase 1: pfkA (SACOL1746).
4) D-Fructose 1,6-bisphosphate <=> Glycerone phosphate + D-Glyceraldehyde 3-phosphate (R01068, EC 4.1.2.13). Catalysed by fructose-bisphosphate aldolase, class I: fdaB (SACOL2622); fructose-bisphosphate aldolase, class II: fbaA (SACOL2117).
5) Glycerone phosphate <=> D-Glyceraldehyde 3-phosphate. D-Glyceraldehyde 3-phosphate <=> Glycerone phosphate (R01015, EC 5.3.1.1). Catalysed by triosephosphate isomerase (TIM): tpiA (SACOL0840).
6) D-Glyceraldehyde 3-phosphate <=> 3-Phospho-D-glyceroyl phosphate. D-Glyceraldehyde 3-phosphate + Orthophosphate + NAD+ <=> 3-Phospho-D-glyceroyl phosphate + NADH + H+ (R01061, EC 1.2.1.12, 1.2.1.59). Catalysed by glyceraldehyde 3-phosphate dehydrogenase (phosphorylating): gapA1 (SACOL0838); glyceraldehyde-3-phosphate dehydrogenase (NAD(P)+) (phosphorylating): gapA2 (SACOL1734). Alternatively: D-Glyceraldehyde 3-phosphate + Orthophosphate + NADP+ <=> 3-Phospho-D-glyceroyl phosphate + NADPH + H+ (R01063, EC 1.2.1.59). Catalysed by glyceraldehyde-3-phosphate dehydrogenase (NAD(P)+) (phosphorylating): gapA2.
7) 3-Phospho-D-glyceroyl phosphate <=> 3-Phospho-D-glycerate. ATP + 3-Phospho-D-glycerate <=> ADP + 3-Phospho-D-glyceroyl phosphate (R01512, EC 2.7.2.3). Catalysed by phosphoglycerate kinase: pgk (SACOL0839).
8) 3-Phospho-D-glycerate <=> 2-Phospho-D-glycerate. 2-Phospho-D-glycerate <=> 3-Phospho-D-glycerate (R01518, EC 5.4.2.11, 5.4.2.12). Catalysed by 2,3-bisphosphoglycerate-dependent phosphoglycerate mutase: SACOL0447, gpm (SACOL2415); 2,3-bisphosphoglycerate-independent phosphoglycerate mutase: pgm (SACOL0841).
9) 2-Phospho-D-glycerate <=> Phosphoenolpyruvate. 2-Phospho-D-glycerate <=> Phosphoenolpyruvate + H2O (R00658, EC 4.2.1.11). Catalysed by enolase 1/2/3: eno (SACOL0842).
10) Phosphoenolpyruvate <=> Pyruvate. ATP + Pyruvate <=> ADP + Phosphoenolpyruvate (R00200, EC 2.7.1.40). Catalysed by pyruvate kinase: pyk (SACOL1745).

[Methionine biosynthesis, aspartate => homoserine => methionine (module M00017, complete in this genome)]
1) L-Aspartate <=> 4-Phospho-L-aspartate. ATP + L-Aspartate <=> ADP + 4-Phospho-L-aspartate (R00480, EC 2.7.2.4). Catalysed by aspartate kinase: SACOL1360, lysC (SACOL1428).
2) 4-Phospho-L-aspartate <=> L-Aspartate 4-semialdehyde. L-Aspartate 4-semialdehyde + Orthophosphate + NADP+ <=> 4-Phospho-L-aspartate + NADPH + H+ (R02291, EC 1.2.1.11). Catalysed by aspartate-semialdehyde dehydrogenase: asd (SACOL1429).
3) L-Aspartate 4-semialdehyde <=> L-Homoserine. L-Homoserine + NAD+ <=> L-Aspartate 4-semialdehyde + NADH + H+ (R01773, EC 1.1.1.3). Catalysed by homoserine dehydrogenase: hom (SACOL1362). Alternatively: L-Homoserine + NADP+ <=> L-Aspartate 4-semialdehyde + NADPH + H+ (R01775, EC 1.1.1.3). Catalysed by homoserine dehydrogenase: hom.
4) L-Homoserine <=> O-Succinyl-L-homoserine. Succinyl-CoA + L-Homoserine <=> CoA + O-Succinyl-L-homoserine (R01777, EC 2.3.1.46). Catalysed by homoserine O-acetyltransferase/O-succinyltransferase: SACOL0012.
5) O-Succinyl-L-homoserine <=> L-Cystathionine. O-Succinyl-L-homoserine + L-Cysteine <=> L-Cystathionine + Succinate (R03260, EC 2.5.1.48). Catalysed by cystathionine gamma-synthase: SACOL0431.
6) From the product of step 3: L-Homoserine <=> O-Phospho-L-homoserine. ATP + L-Homoserine <=> ADP + O-Phospho-L-homoserine (R01771, EC 2.7.1.39). Catalysed by homoserine kinase: thrB (SACOL1364).
7) O-Phospho-L-homoserine <=> L-Cystathionine. Reaction R13363. No gene is listed for this step.
8) L-Cystathionine <=> L-Homocysteine. L-Cystathionine + H2O <=> L-Homocysteine + Ammonia + Pyruvate (R01286, EC 4.4.1.13). Catalysed by cysteine-S-conjugate beta-lyase: SACOL0430.
9) L-Homocysteine <=> L-Methionine. 5-Methyltetrahydrofolate + L-Homocysteine <=> Tetrahydrofolate + L-Methionine (R00946, EC 2.1.1.13). Catalysed by methionine synthase / methylenetetrahydrofolate reductase (NADH): SACOL0429. Alternatively: 5-Methyltetrahydropteroyltri-L-glutamate + L-Homocysteine <=> Tetrahydropteroyltri-L-glutamate + L-Methionine (R04405, EC 2.1.1.14). Catalysed by 5-methyltetrahydropteroyltriglutamate--homocysteine methyltransferase: metE (SACOL0428).

[Riboflavin biosynthesis, plants and bacteria, GTP => riboflavin/FMN/FAD (module M00125, complete in this genome)]
1) GTP <=> 2,5-Diamino-6-(5-phospho-D-ribosylamino)pyrimidin-4(3H)-one. GTP + 4 H2O <=> Formate + 2,5-Diamino-6-(5-phospho-D-ribosylamino)pyrimidin-4(3H)-one + 2 Orthophosphate (R00425, EC 3.5.4.25). Catalysed by 3,4-dihydroxy 2-butanone 4-phosphate synthase / GTP cyclohydrolase II: ribBA (SACOL1818).
2) 2,5-Diamino-6-(5-phospho-D-ribosylamino)pyrimidin-4(3H)-one <=> 5-Amino-6-(5'-phosphoribosylamino)uracil. 2,5-Diamino-6-(5-phospho-D-ribosylamino)pyrimidin-4(3H)-one + H2O <=> 5-Amino-6-(5'-phosphoribosylamino)uracil + Ammonia (R03459, EC 3.5.4.26). Catalysed by diaminohydroxyphosphoribosylaminopyrimidine deaminase / 5-amino-6-(5-phosphoribosylamino)uracil reductase: ribD (SACOL1820).
3) 5-Amino-6-(5'-phosphoribosylamino)uracil <=> 5-Amino-6-(5'-phospho-D-ribitylamino)uracil. 5-Amino-6-(5'-phospho-D-ribitylamino)uracil + NADP+ <=> 5-Amino-6-(5'-phosphoribosylamino)uracil + NADPH + H+ (R03458, EC 1.1.1.193). Catalysed by diaminohydroxyphosphoribosylaminopyrimidine deaminase / 5-amino-6-(5-phosphoribosylamino)uracil reductase: ribD.
4) 5-Amino-6-(5'-phospho-D-ribitylamino)uracil <=> 5-Amino-6-(1-D-ribitylamino)uracil. 5-Amino-6-(5'-phospho-D-ribitylamino)uracil + H2O <=> 5-Amino-6-(1-D-ribitylamino)uracil + Orthophosphate (R07280, EC 3.1.3.104). Catalysed by 5-amino-6-(5-phospho-D-ribitylamino)uracil phosphatase: SACOL0976.
5) New starting compound: D-Ribulose 5-phosphate <=> L-3,4-Dihydroxybutan-2-one 4-phosphate. D-Ribulose 5-phosphate <=> L-3,4-Dihydroxybutan-2-one 4-phosphate + Formate (R07281, EC 4.1.99.12). Catalysed by 3,4-dihydroxy 2-butanone 4-phosphate synthase / GTP cyclohydrolase II: ribBA.
